Cardiolipin Biosynthesis CL(18:2(9Z,12Z)/22:5(4Z,7Z,10Z,13Z,16Z)/18:0/20:5(5Z,8Z,11Z,14Z,17Z)) (SMP0658654)

Organism: Rattus norvegicus
Category: Metabolite Pathway / Metabolic

Description:
Cardiolipin (CL) is an important component of the inner mitochondrial membrane where it constitutes about 20% of the total lipid composition. It is essential for the optimal function of numerous enzymes that are involved in mitochondrial energy metabolism (Wikipedia). Cardiolipin biosynthesis occurs mainly in the mitochondria, but there also exists an alternative synthesis route for CDP-diacylglycerol that takes place in the endoplasmic reticulum. This second route may supplement this pathway. All membrane-localized enzymes are coloured dark green in the image. First, dihydroxyacetone phosphate (or glycerone phosphate) from glycolysis is used by the cytosolic enzyme glycerol-3-phosphate dehydrogenase [NAD(+)] to synthesize sn-glycerol 3-phosphate. Second, the mitochondrial outer membrane enzyme glycerol-3-phosphate acyltransferase esterifies an acyl-group to the sn-1 position of sn-glycerol 3-phosphate to form 1-acyl-sn-glycerol 3-phosphate (lysophosphatidic acid or LPA). Third, the enzyme 1-acyl-sn-glycerol-3-phosphate acyltransferase converts LPA into phosphatidic acid (PA or 1,2-diacyl-sn-glycerol 3-phosphate) by esterifying an acyl-group to the sn-2 position of the glycerol backbone. PA is then transferred to the inner mitochondrial membrane to continue cardiolipin synthesis. Fourth, magnesium-dependent phosphatidate cytidylyltransferase catalyzes the conversion of PA into CDP-diacylglycerol. Fifth, CDP-diacylglycerol--glycerol-3-phosphate 3-phosphatidyltransferase synthesizes phosphatidylglycerophosphate (PGP). Sixth, phosphatidylglycerophosphatase and protein-tyrosine phosphatase dephosphorylates PGP to form phosphatidylglycerol (PG). Last, cardiolipin synthase catalyzes the synthesis of cardiolipin by transferring a phosphatidyl group from a second CDP-diacylglycerol to PG. It requires a divalent metal cation cofactor.

References:
PMID 15057822, PMID 22673903, PMID 15489334, PMID 15632090